Pathway: Lipopolysaccharide biosynthesis - Rickettsia prowazekii Rp22
KEGG pathway rpq00540
Organism: Rickettsia prowazekii Rp22 (Prokaryotes > Bacteria > Alphaproteobacteria > Rickettsia)
The steps and any description are KEGG's general ones. This genome's genes are matched to them by orthology.
Class: Metabolism > Glycan biosynthesis and metabolism

Lipopolysaccharide (LPS) is the major component of the outer membrane of Gram-negative bacteria consisting of three domains: a hydrophobic anchor called lipid A, a non-repeating core oligosaccharide (OS) and a repetitive glycan polymer called O-antigen or O-polysaccharide (O-PS). The enzymes for the biosynthesis of lipid A are well conserved among Gram-negative bacterial species. The core OS connecting lipid A with O-antigen is divided into inner and outer parts. Five core types, K-12 and R1-R4, are identified in Escherichia coli, with the common inner part composed of Kdo (ketodeoxyoctulosonic acid) and Hep (heptose) residues and the outer part made of various sugar residues. O-antigen is the most variable part used for serotyping of pathogenic Escherichia coli, where about 170 types are known. All three domains are involved in toxicity, pathogenicity, antimicrobial resistance and other activities.

[KDO2-lipid A biosynthesis, Raetz pathway, LpxL-LpxM type (module M00060, partly present)]
(1) UDP-N-acetyl-alpha-D-glucosamine => UDP-3-O-(3-hydroxytetradecanoyl)-N-acetylglucosamine. (3R)-3-Hydroxytetradecanoyl-[acyl-carrier protein] + UDP-N-acetyl-alpha-D-glucosamine <=> Acyl-carrier protein + UDP-3-O-(3-hydroxytetradecanoyl)-N-acetylglucosamine (R04567, EC 2.3.1.129). Catalysed by UDP-N-acetylglucosamine acyltransferase: lpxA (rpr22_CDS006).
(2) UDP-3-O-(3-hydroxytetradecanoyl)-N-acetylglucosamine => UDP-3-O-(3-hydroxytetradecanoyl)-D-glucosamine. UDP-3-O-(3-hydroxytetradecanoyl)-N-acetylglucosamine + H2O <=> UDP-3-O-(3-hydroxytetradecanoyl)-D-glucosamine + Acetate (R04587, EC 3.5.1.108). Catalysed by UDP-3-O-[3-hydroxymyristoyl] N-acetylglucosamine deacetylase: lpxC (rpr22_CDS248).
(3) UDP-3-O-(3-hydroxytetradecanoyl)-D-glucosamine => UDP-2,3-bis(3-hydroxytetradecanoyl)glucosamine. UDP-3-O-(3-hydroxytetradecanoyl)-D-glucosamine + (3R)-3-Hydroxytetradecanoyl-[acyl-carrier protein] <=> UDP-2,3-bis(3-hydroxytetradecanoyl)glucosamine + Acyl-carrier protein (R04550, EC 2.3.1.191). Catalysed by UDP-3-O-[3-hydroxymyristoyl] glucosamine N-acyltransferase: lpxD (rpr22_CDS008).
(4) UDP-2,3-bis(3-hydroxytetradecanoyl)glucosamine => Lipid X. UDP-2,3-bis(3-hydroxytetradecanoyl)glucosamine + H2O <=> UMP + Lipid X (R04549, EC 3.6.1.54). Catalysed by UDP-2,3-diacylglucosamine hydrolase: rpr22_CDS711.
(5) UDP-2,3-bis(3-hydroxytetradecanoyl)glucosamine + Lipid X => Lipid A disaccharide. UDP-2,3-bis(3-hydroxytetradecanoyl)glucosamine + Lipid X <=> UDP + Lipid A disaccharide (R04606, EC 2.4.1.182). Catalysed by lipid-A-disaccharide synthase: lpxB (rpr22_CDS315).
(6) Lipid A disaccharide => 2,3,2'3'-Tetrakis(3-hydroxytetradecanoyl)-D-glucosaminyl-1,6-beta-D-glucosamine 1,4'-bisphosphate. ATP + Lipid A disaccharide <=> ADP + 2,3,2'3'-Tetrakis(3-hydroxytetradecanoyl)-D-glucosaminyl-1,6-beta-D-glucosamine 1,4'-bisphosphate (R04657, EC 2.7.1.130). Catalysed by tetraacyldisaccharide 4'-kinase: lpxK (rpr22_CDS702).
(7) 2,3,2'3'-Tetrakis(3-hydroxytetradecanoyl)-D-glucosaminyl-1,6-beta-D-glucosamine 1,4'-bisphosphate => 3-Deoxy-D-manno-octulosonyl-lipid IV(A). 2,3,2'3'-Tetrakis(3-hydroxytetradecanoyl)-D-glucosaminyl-1,6-beta-D-glucosamine 1,4'-bisphosphate + CMP-3-deoxy-D-manno-octulosonate <=> 3-Deoxy-D-manno-octulosonyl-lipid IV(A) + CMP (R04658, EC 2.4.99.12). Catalysed by 3-deoxy-D-manno-octulosonic-acid transferase: kdtA (rpr22_CDS083).
(8) 3-Deoxy-D-manno-octulosonyl-lipid IV(A) => KDO2-lipid IVA. 3-Deoxy-D-manno-octulosonyl-lipid IV(A) + CMP-3-deoxy-D-manno-octulosonate <=> KDO2-lipid IVA + CMP (R05074, EC 2.4.99.13). Catalysed by 3-deoxy-D-manno-octulosonic-acid transferase: kdtA.
(9) KDO2-lipid IVA => Lauroyl-KDO2-lipid IV(A). Dodecanoyl-[acyl-carrier protein] + KDO2-lipid IVA <=> Lauroyl-KDO2-lipid IV(A) + Acyl-carrier protein (R05146, EC 2.3.1.241). Catalysed by Kdo2-lipid IVA lauroyltransferase/acyltransferase: htrB (rpr22_CDS701).
(10) Lauroyl-KDO2-lipid IV(A) => KDO2-lipid A. Reaction R05075. No gene is listed for this step.

[Further reactions]
* D-Arabinose 5-phosphate => 3-Deoxy-D-manno-octulosonate 8-phosphate. 3-Deoxy-D-manno-octulosonate 8-phosphate + Orthophosphate <=> Phosphoenolpyruvate + D-Arabinose 5-phosphate + H2O (R03254, EC 2.5.1.55). Catalysed by 2-dehydro-3-deoxyphosphooctonate aldolase (KDO 8-P synthase): kdsA (rpr22_CDS060).
* 3-Deoxy-D-manno-octulosonate => CMP-3-deoxy-D-manno-octulosonate. CTP + 3-Deoxy-D-manno-octulosonate <=> Diphosphate + CMP-3-deoxy-D-manno-octulosonate (R03351, EC 2.7.7.38). Catalysed by 3-deoxy-manno-octulosonate cytidylyltransferase (CMP-KDO synthetase): kdsB (rpr22_CDS371).
* Octadecanoyl-[acyl-carrier protein] + H. pylori KDO2-lipid IVA <=> Stearoyl-KDO2-lipid IVA + Acyl-carrier protein (R12193, EC 2.3.1.-). Catalysed by Kdo2-lipid IVA lauroyltransferase/acyltransferase: htrB.
* D-Arabinose 5-phosphate <=> D-Ribulose 5-phosphate (R01530, EC 5.3.1.13). Catalysed by arabinose-5-phosphate isomerase: kpsF (rpr22_CDS489).
* 3-Deoxy-D-manno-octulosonyl-lipid IV(A) + CMP-3-deoxy-D-manno-octulosonate <=> Di[3-deoxy-D-manno-octulosonyl]-lipid IV(A) + CMP (R06285, EC 2.4.99.13). Catalysed by 3-deoxy-D-manno-octulosonic-acid transferase: kdtA.

[Compounds on the reference map, across all species]
UDP-N-acetyl-alpha-D-glucosamine; D-Ribulose 5-phosphate; Acyl-carrier protein; D-Arabinose 5-phosphate; 3-Deoxy-D-manno-octulosonate; Octadecanoyl-[acyl-carrier protein]; CMP-3-deoxy-D-manno-octulosonate; 3-Deoxy-D-manno-octulosonate 8-phosphate; UDP-2,3-bis(3-hydroxytetradecanoyl)glucosamine; UDP-3-O-(3-hydroxytetradecanoyl)-N-acetylglucosamine; Lipid X; 2,3,2'3'-Tetrakis(3-hydroxytetradecanoyl)-D-glucosaminyl-1,6-beta-D-glucosamine 1,4'-bisphosphate; Lipid A disaccharide; Dodecanoyl-[acyl-carrier protein]; Sedoheptulose 7-phosphate; Tetradecanoyl-[acp]; UDP-3-O-(3-hydroxytetradecanoyl)-D-glucosamine; 3-Deoxy-D-manno-octulosonyl-lipid IV(A); KDO2-lipid IVA; KDO2-lipid A; Lauroyl-KDO2-lipid IV(A); ADP-D-glycero-beta-D-manno-heptose; ADP-L-glycero-beta-D-manno-heptose; D-glycero-beta-D-manno-Heptose 7-phosphate; D-glycero-beta-D-manno-Heptose 1-phosphate; D-glycero-beta-D-manno-Heptose 1,7-bisphosphate; 4-O-Phospho-alpha-Kdo-(2->6)-lipid IVA; D-glycero-alpha-D-manno-Heptose 7-phosphate; D-glycero-alpha-D-manno-Heptose 1,7-bisphosphate; D-glycero-alpha-D-manno-Heptose 1-phosphate; GDP-D-glycero-alpha-D-manno-heptose; Lipid IIA; alpha-Kdo-(2->4)-alpha-Kdo-(2->6)-[4-P-L-Ara4N]-lipid A; (9Z)-Hexadec-9-enoyl-KDO2-lipid IV(A); KDO2-lipid A 1-diphosphate; PEtN-KDO2-lipid A; KDO2-lipid A 1-(2-aminoethyl diphosphate); KDO2-lipid A 1,4'-bis(2-aminoethyl diphosphate); Lipid IVB; Deacyl-lipid IVB; Deacyl-lipid IVA; H. pylori KDO2-lipid A; Palmitoleoyl-myristoyl-KDO2-lipid A; 3'-O-Deacylated KDO2-lipid A; C16-KDO2-lipid A; 1-Dephospho-KDO2-lipid A; 1-PEtN-KDO2-lipid A; 1-PEtN-KDO-lipid A; 4'-Dephosphorylated 1-PEtN-KDO-lipid A; H. pylori KDO-lipid A; Stearoyl-KDO2-lipid IVA; Lipid IIB; (S)-2-Hydroxymyristate-modified lipid A; H. pylori KDO2-lipid IVA

[Related pathways]
* Amino sugar and nucleotide sugar metabolism
